374_genome (pavan-kumar-s/community_modelling): dipicolinate biosynthesis
Organism: an organism or community that the file does not name
3 reactions and 3 genes.

1. ATP:L-aspartate 4-phosphotransferase (rxn00337_c0), EC 2.7.2.4
   ATP + L-Aspartate ⇌ ADP + 4-Phospho-L-aspartate  (cytosol)
   Genes: NODE_1_178854_180155
   KEGG R00480; MetaNetX MNXR96085

2. L-Aspartate-4-semialdehyde:NADP+ oxidoreductase (phosphorylating) (rxn01643_c0), EC 1.2.1.11
   Phosphate + NADP + L-Aspartate4-semialdehyde ⇌ H+ + NADPH + 4-Phospho-L-aspartate  (cytosol)
   Genes: NODE_1_180417_181430
   KEGG R02291; MetaNetX MNXR96039

3. L-Aspartate-4-semialdehyde hydro-lyase (adding pyruvate and cyclizing) (rxn01644_c0), EC 4.3.3.7, 4.2.1.52
   Pyruvate + L-Aspartate4-semialdehyde → H2O + H+ + (2S,4S)-4-Hydroxy-2,3,4,5-tetrahydrodipicolinate  (cytosol)
   Genes: NODE_2_310036_310902

Genes: NODE_1_178854_180155, NODE_1_180417_181430, NODE_2_310036_310902